The Consensus Genome-Scale Metabolic Model of Yeast (laksherthanlife/model-frederick): Transport [m, mm]
Organism: Saccharomyces cerevisiae S288C
6 reactions and 3 genes.

reaction | equation | compartment | EC | gene rule | PMID
r_3957: H+ transport, mitochondrion-mitochondrial membrane | H+ [mitochondrion] <=> H+ [mitochondrial membrane] | several | - | - | -
r_3958: glycerol 3-phosphate transport, mitochondrion-mitochondrial membrane | glycerol 3-phosphate [mitochondrion] <=> glycerol 3-phosphate [mitochondrial membrane] | several | - | - | -
r_3959: CMP transport, mitochondrion-mitochondrial membrane | CMP [mitochondrion] <=> CMP [mitochondrial membrane] | several | - | RIM2 | -
r_3960: CTP transport, mitochondrion-mitochondrial membrane | CTP [mitochondrion] <=> CTP [mitochondrial membrane] | several | - | RIM2 | -
r_3961: phosphate transport, mitochondrion-mitochondrial membrane | phosphate [mitochondrion] <=> phosphate [mitochondrial membrane] | several | - | PIC2 or MIR1 | -
r_3962: diphosphate transport, mitochondrion-mitochondrial membrane | diphosphate [mitochondrion] <=> diphosphate [mitochondrial membrane] | several | - | - | -